One subsystem of AGORA2 Staphylococcus epidermidis VCU129, a genome-scale metabolic model of Staphylococcus epidermidis VCU129, version 2.01: 14 reactions and 26 genes.

reaction | equation | compartment | EC | gene rule | PMID
Glycine oxidase | Glycine + O2 => Hydrogen peroxide + Iminoglycine | cytosol | 1.4.3.19 | 904345.3.438.peg | -
Thiazole synthase | 1-deoxy-D-xylulose 5-phosphate + Iminoglycine + Thiocarboxy-[ThiS protein] <=> 2-[(2R,5Z)-2-Carboxy-4-methylthiazol-5(2H)-ylidene]ethyl phosphate + 2 H2O + H+ + [ThiS protein] | cytosol | - | 904345.3.436.peg | -
Glycine oxidase | Glycine + H2O + O2 => glyoxylate + Hydrogen peroxide + Ammonium | cytosol | 1.4.3.19, 1.4.3.3 | WP_002491127.1 or SEVCU129_RS09125 | -
tRNA uracil 4-sulfurtransferase | Adenylyl-[ThiS protein] + S-sulfanylcysteine-[IscS protein] + NADPH <=> AMP + HS-[IscS protein] + NADP+ + Thiocarboxy-[ThiS protein] | cytosol | - | 904345.3.2171_21.peg | -
Thiamine-Triphosphatase | H2O + thiamine(1+) triphosphate(4-) => H+ + phosphate + Thiamine diphosphate | cytosol | 3.6.1.28 | WP_002491657.1 | -
thiazole phosphate synthesis | ATP + L-cysteine + 1-deoxy-D-xylulose 5-phosphate + L-tyrosine => 4-Hydroxy-benzyl alcohol + 4-Methyl-5-(2-phosphoethyl)-thiazole + L-alanine + AMP + CO2 + H2O + H+ + Diphosphate | cytosol | - | unknown genes and SEVCU129_RS09140 and SEVCU129_RS09130 and (SEVCU129_RS07950 or WP_002486337.1 or WP_002491148.1) and SEVCU129_RS09135 | -
thiamine-phosphate diphosphorylase | 2-Methyl-4-amino-5-hydroxymethylpyrimidine diphosphate + 4-Methyl-5-(2-phosphoethyl)-thiazole + H+ => Diphosphate + Thiamin monophosphate | cytosol | 2.5.1.3 | SEVCU129_RS07380 or SEVCU129_RS09120 | -
thiamine-phosphate kinase | ATP + Thiamin monophosphate => ADP + Thiamine diphosphate | cytosol | 2.7.4.16 | SEVCU129_RS04310 or EQW00_RS10825 | -
Thiamine-phosphate diphosphorylase | 2-Methyl-4-amino-5-hydroxymethylpyrimidine diphosphate + 4-Methyl-5-[2-(phosphonooxy)ethyl]-1,3-thiazole-2-carboxylate + 2 H+ <=> CO2 + Diphosphate + Thiamin monophosphate | cytosol | - | 904345.3.439_5.peg or 904345.3.790_5.peg | -
Thiamin Pyrophosphokinase (Ec 2.7.6.2) | ATP + Thiamin => AMP + H+ + Thiamine diphosphate | cytosol | 2.7.6.2 | SEVCU129_RS05165 | -
thiaminase | H2O + Thiamin => 4-Amino-5-hydroxymethyl-2-methylpyrimidine + 4-Methyl-5-(2-hydroxyethyl)-thiazole + H+ | cytosol | 3.5.99.2 | SEVCU129_RS07395 or (WP_002491459.1 or SEVCU129_RS04200) | -
hydroxymethylpyrimidine kinase (ATP) | 4-Amino-5-hydroxymethyl-2-methylpyrimidine + ATP => 4-Amino-2-methyl-5-phosphomethylpyrimidine + ADP + H+ | cytosol | 2.7.1.49 | SEVCU129_RS07390 | -
phosphomethylpyrimidine kinase | 4-Amino-2-methyl-5-phosphomethylpyrimidine + ATP => 2-Methyl-4-amino-5-hydroxymethylpyrimidine diphosphate + ADP | cytosol | 2.7.4.7 | 904345.3.788_18.peg | -
hydroxyethylthiazole kinase | 4-Methyl-5-(2-hydroxyethyl)-thiazole + ATP => 4-Methyl-5-(2-phosphoethyl)-thiazole + ADP + H+ | cytosol | 2.7.1.50 | SEVCU129_RS07385 or WP_002491175.1 | -

Genes: 904345.3.436.peg, 904345.3.438.peg, WP_002491127.1, SEVCU129_RS09125, SEVCU129_RS07385, WP_002491175.1, SEVCU129_RS07390, 904345.3.788_18.peg, 904345.3.2171_21.peg, WP_002491657.1, SEVCU129_RS09140, SEVCU129_RS09130, SEVCU129_RS07950, WP_002486337.1, WP_002491148.1, SEVCU129_RS09135, SEVCU129_RS05165, SEVCU129_RS07395, WP_002491459.1, SEVCU129_RS04200, SEVCU129_RS04310, EQW00_RS10825, SEVCU129_RS07380, SEVCU129_RS09120, 904345.3.439_5.peg, 904345.3.790_5.peg

Subsystem: Thiamine metabolism